One subsystem of KBase model GCF_001499655.1, a genome-scale metabolic model of Candidatus Protochlamydia naegleriophila: 3 reactions and 1 gene.
The model file names no subsystems; reactions are grouped by the subsystem or pathway that their identifiers have in BiGG, VMH, KEGG or MetaCyc, so a group may be only a fragment of its pathway.

reaction | equation | compartment | EC | gene rule | PMID
L-Isoleucine:NAD+ oxidoreductase(deaminating) | H2O + NAD + L-Isoleucine ⇌ NADH + NH3 + H+ + 3MOP | cytosol | 1.4.1.9 | PNK_RS01220 | -
acetyl-CoA:3-methyl-2-oxobutanoate C-acetyltransferase (thioester-hydrolysing, carboxymethyl-forming) | H2O + Acetyl-CoA + 3-Methyl-2-oxobutanoate → CoA + H+ + 2-Isopropylmalate | cytosol | 2.3.3.13, 4.1.3.12 | - | -
(R)-2,3-Dihydroxy-3-methylpentanoate hydro-lyase | 2,3-Dihydroxy-3-methylvalerate → H2O + 3MOP | cytosol | 4.2.1.9 | - | -

Subsystem: Valine, leucine and isoleucine biosynthesis